One subsystem of L_rhamnosus_GG (BioSystemsUM/lab_models), a genome-scale metabolic model of an organism or community that the file does not name: 7 reactions and 8 genes.
The model file names no subsystems; reactions are grouped by the subsystem or pathway that their identifiers have in BiGG, VMH, KEGG or MetaCyc, so a group may be only a fragment of its pathway.

reaction | equation | compartment | EC | gene rule | PMID
Alanine racemase | L-Alanine <=> D-Alanine | cytoplasm | 5.1.1.1 | LG02557 or LG02536 | -
Aspartate racemase | L-Aspartate <=> D-Aspartate | cytoplasm | 5.1.1.13 | LG00258 | -
Asparagine synthase (glutamine-hydrolysing) | L-Aspartate + ATP + L-Glutamine + H2O => AMP + L-Asparagine + L-Glutamate + H+ + Diphosphate | cytoplasm | 6.3.5.4 | LG02175 or LG00417 | -
Aspartate transaminase | 2-Oxoglutarate + L-Aspartate <=> L-Glutamate + Oxaloacetate | cytoplasm | 2.6.1.1 | LG01107 | -
L alanine transaminase | 2-Oxoglutarate + L-Alanine <=> L-Glutamate + Pyruvate | cytoplasm | 2.6.1.2 | LG02028 | -
L-aspartase | L-Aspartate => Ammonium + Fumarate | cytoplasm | 4.3.1.1 | LG02872 | -
Asparagine synthetase | Ammonium + L-Aspartate + ATP => AMP + L-Asparagine + H+ + Diphosphate | cytoplasm | 6.3.1.1, 6.3.5.4 | LG00417 or LG02175 | -

Subsystem: Alanine and Aspartate Metabolism